AGORA2 Streptococcus mutans TCI 400: Vitamin B6 metabolism
Organism: Streptococcus mutans TCI 400
8 reactions and 8 genes.

reaction | equation | compartment | EC | gene rule | PMID
2-(Acetamidomethylene)succinate amidohydrolase (deaminating,decarboxylating) | 2-(Acetamidomethylene)succinate + 2 Water + proton -> Acetate + Carbon dioxide + Ammonium + Succinic semialdehyde | cytosol | - | WP_002271222.1 | -
Erythrose 4-phosphate dehydrogenase | D-Erythrose 4-phosphate + Water + Nicotinamide adenine dinucleotide <-> 4-Phospho-D-erythronate + 2 proton + Nicotinamide adenine dinucleotide - reduced | cytosol | 1.2.1.72 | K3Y_RS0101535 | -
Pyridoxine biosynthesis glutamine amidotransferase | Glyceraldehyde 3-phosphate + L-glutamine + D-ribulose 5-phosphate(2-) -> L-glutamate + 3 Water + proton + hydrogenphosphate + Pyridoxal 5-phosphate | cytosol | 2.4.2.- | - | -
O-Phospho-4-hydroxy-L-threonine:2-oxoglutarate aminotransferase | L-glutamate + 2-Oxo-3-hydroxy-4-phosphobutanoate <-> 2-Oxoglutarate + O-Phospho-4-hydroxy-L-threonine | cytosol | 2.6.1.52 | K3Y_RS0107310 | -
4-Hydroxy-L-threonine synthase | Water + O-Phospho-4-hydroxy-L-threonine -> 4-Hydroxy-L-threonine + hydrogenphosphate | cytosol | 4.2.3.1 | WP_002285735.1 or K3Y_RS0100300 | -
Pyridoxamine Kinase | ATP + Pyridoxamine -> ADP + proton + Pyridoxamine 5-phosphate | cytosol | 2.7.1.35 | K3Y_RS0104185 or (K3Y_RS0104230 or WP_002262830.1) | -
Pyridoxal Kinase | ATP + Pyridoxal -> ADP + proton + Pyridoxal 5-phosphate | cytosol | 2.7.1.35 | K3Y_RS0104185 or (K3Y_RS0104230 or WP_002262830.1) | -
Pyridoxine Kinase | ATP + Pyridoxine -> ADP + proton + Pyridoxine 5-phosphate | cytosol | 2.7.1.35 | K3Y_RS0104185 or (WP_002262830.1 or K3Y_RS0104230) | -